Lactobacillus plantarum strain RI-189 (Tjmoutinho/Lactobacillus): Glycerophospholipid metabolism
Organism: Lactiplantibacillus plantarum
10 reactions and 10 genes.
The model file names no subsystems; reactions are grouped by the subsystem or pathway that their identifiers have in BiGG, VMH, KEGG or MetaCyc, so a group may be only a fragment of its pathway.

1. sn-Glycero-3-phosphocholine glycerophosphohydrolase (rxn00758_c), EC 3.1.4.2, 3.1.4.46
   H2O + Glycerophosphocholine → H+ + Glycerol-3-phosphate + Choline  (cytosol)
   Genes: 1590_._362_._peg_._1584 or 1590_._362_._peg_._175 or 1590_._362_._peg_._480

2. sn-Glycerol-3-phosphate:oxygen 2-oxidoreductase (rxn00614_c), EC 1.1.3.21
   O2 + Glycerol-3-phosphate → H2O2 + Glycerone-phosphate  (cytosol)
   Genes: 1590_._362_._peg_._5

3. sn-Glycerol-3-phosphate:NADP+ 2-oxidoreductase (rxn00612_c), EC 1.1.1.94
   NADP + Glycerol-3-phosphate ⇌ NADPH + H+ + Glycerone-phosphate  (cytosol)
   Genes: 1590_._362_._peg_._2502 or 1590_._362_._peg_._2502

4. sn-Glycerol-3-phosphate:NAD+ 2-oxidoreductase (rxn00611_c), EC 1.1.1.8, 1.1.1.94
   NAD + Glycerol-3-phosphate ⇌ NADH + H+ + Glycerone-phosphate  (cytosol)
   Genes: 1590_._362_._peg_._2502 or 1590_._362_._peg_._2502

5. Acyl-CoA:glycerone-phosphate O-acyltransferase (rxn05919_c), EC 2.3.1.42
   Glycerone-phosphate + Acyl-CoA ⇌ CoA + Acylglycerone phosphate  (cytosol)
   Genes: 1590_._362_._peg_._2085

6. sn-Glycero-3-phosphoethanolamine glycerophosphohydrolase (rxn01073_c), EC 3.1.4.2, 3.1.4.46
   H2O + Glycerophosphoethanolamine ⇌ H+ + Glycerol-3-phosphate + Aminoethanol  (cytosol)
   Genes: 1590_._362_._peg_._1584 or 1590_._362_._peg_._175 or 1590_._362_._peg_._480

7. CTP:sn-glycerol-3-phosphate cytidylyltransferase (rxn00621_c), EC 2.7.7.39
   CTP + Glycerol-3-phosphate ⇌ PPi + CDPglycerol  (cytosol)
   Genes: 1590_._362_._peg_._1934

8. ethanolamine ammonia-lyase (acetaldehyde-forming) (rxn00539_c), EC 4.3.1.7
   Aminoethanol ⇌ NH3 + Acetaldehyde  (cytosol)
   Genes: 1590_._362_._peg_._3016

9. ATP:choline phosphotransferase (rxn00751_c), EC 2.7.1.32
   ATP + Choline ⇌ ADP + H+ + Phosphocholine  (cytosol)
   Genes: 1590_._362_._peg_._1047

10. CTP:ethanolamine-phosphate cytidylyltransferase (rxn01479_c), EC 2.7.7.14
   CTP + Phosphoethanolamine ⇌ PPi + CDPethanolamine  (cytosol)
   Genes: 1590_._362_._peg_._2916